Urea cycle in Shigella flexneri CDC 796 83
Subsystem of AGORA2 Shigella flexneri CDC 796 83, a genome-scale metabolic model of Shigella flexneri CDC 796 83, version 2.01. It holds 7 reactions and 10 genes.

- Acetyl-CoA + L-glutamate -> N-acetyl-L-glutamate(2-) + CoA + H+ in the cytosol. N-acetylglutamate synthase (EC 2.3.1.1), encoded by 945360.3.2528_1.peg.
- N(2)-acetyl-L-ornithine + H2O <-> Acetate + Ornithine in the cytosol. Acetylornithine deacetylase, reversible (EC 3.5.1.14, 3.5.1.16), encoded by 945360.3.104_14.peg or 945360.3.3604_10.peg or 945360.3.3698_8.peg or 945360.3.872_14.peg or 945360.3.873_14.peg.
- Carbamoyl phosphate + Ornithine <-> L-citrulline + H+ + phosphate in the cytosol. ornithine carbamoyltransferase (EC 2.1.3.3), encoded by 945360.3.5042_21.peg.
- H+ + Ornithine -> CO2 + Putrescine in the cytosol. Ornithine Decarboxylase (EC 4.1.1.17), encoded by SGF_RS0124125.
- S-Adenosylmethioninamine + Putrescine -> 5-Methylthioadenosine + H+ + Spermidine in the cytosol. Spermidine Synthase (EC 2.5.1.16), encoded by SGF_RS12150.
- 2-acetamido-5-oxopentanoate + NADP+ + phosphate <-> N-acetyl-L-gamma-glutamyl phosphate(3-) + H+ + NADPH in the cytosol. N-acetyl-g-glutamyl-phosphate reductase (EC 1.2.1.38), encoded by 945360.3.5029.peg.
- L-Glutamate 5-semialdehyde -> 1-Pyrroline-5-carboxylate + H2O + H+ in the cytosol. L-Glutamate 5-Semialdehyde Dehydratase (Spontaneous), no gene assigned.